Taurine and hypotaurine metabolism in an organism or community that the file does not name
Subsystem of FNEB6-bin-10 (celawson87/reverseEcology), a genome-scale metabolic model of an organism or community that the file does not name. It holds 5 reactions and 8 genes.
The model file names no subsystems; reactions are grouped by the subsystem or pathway that their identifiers have in BiGG, VMH, KEGG or MetaCyc, so a group may be only a fragment of its pathway.

1. ATP:acetate phosphotransferase (rxn00225_c), EC 2.7.2.1, 2.7.2.15
   ATP + Acetate <=> ADP + Acetylphosphate  (cytosol)
   Genes: FNEB6-bin-10_CDS_9419

2. acetyl CoA phosphate acetyltransferase (rxn00173_c), EC 2.3.1.8
   Phosphate + Acetyl-CoA <=> CoA + Acetylphosphate  (cytosol)
   Genes: FNEB6-bin-10_CDS_9420

3. acetyl phosphate sulfite S acetyltransferase acyl phosphate hydrolysing 2 oxoethyl forming (rxn03923_c), EC 2.3.3.15
   Phosphate + Sulfoacetaldehyde <=> Sulfite + Acetylphosphate  (cytosol)
   Genes: FNEB6-bin-10_CDS_10878 or FNEB6-bin-10_CDS_10827

4. L-arginine:taurine amidinotransferase (rxn14301_c), EC 2.1.4.1
   L-Arginine + Taurine <=> Ornithine + Taurocyamine  (cytosol)
   Genes: FNEB6-bin-10_CDS_9969

5. Taurine, 2-oxoglutarate:O2 oxidoreductase (sulfite-forming) (rxn03630_c), EC 1.14.11.17
   O2 + 2-Oxoglutarate + Taurine => CO2 + Succinate + Sulfite + Aminoacetaldehyde  (cytosol)
   Genes: FNEB6-bin-10_CDS_10931 or FNEB6-bin-10_CDS_9183 or FNEB6-bin-10_CDS_11364